Streptomycin biosynthesis in Pseudomonas putida (strain GB-1)
Subsystem of Path2Models BMID000000140423, a genome-scale metabolic model of Pseudomonas putida (strain GB-1). It holds 7 reactions and 14 genes.
The model assigns no subsystems; reactions are grouped by the KEGG pathway of their KEGG reaction, so a group may be only a fragment of its pathway. Arrows are two-way because the pipeline did not curate directions.

1. ATP:D-glucose 6-phosphotransferase (MNXR2720_i), EC 2.7.1.1, 2.7.1.2
   H(+) + beta-D-glucose 6-phosphate(2-) + ADP ⇌ ATP + D-glucopyranose  (intracellular)
   Genes: PputGB1_1010
   KEGG R00299

2. 1D-myo-Inositol 3-phosphate phosphohydrolase (MNXR3546_i), EC 3.1.3.25
   H2O + 1D-myo-inositol 3-phosphate(2-) ⇌ myo-inositol + phosphate  (intracellular)
   Genes: PputGB1_0881
   KEGG R01187

3. dTDP-6-deoxy-L-talose:NADP+ 4-oxidoreductase (MNXR19172_i), EC 1.1.1.133, 1.1.1.134
   H(+) + dTDP-4-dehydro-6-deoxy-L-mannose(2-) + NADPH ⇌ NADP(+) + dTDP-6-deoxy-beta-L-mannose  (intracellular)
   Genes: PputGB1_0545 or PputGB1_1381 or MetaCyc_GIXB_562_MONOMER or MetaCyc_GIXB_1416_MONOMER
   KEGG R02776, R02777

4. dTDP-4-dehydro-6-deoxy-D-glucose 3,5-epimerase (MNXR20325_i), EC 5.1.3.13
   dTDP-4-dehydro-6-deoxy-L-mannose(2-) ⇌ dTDP-4-dehydro-6-deoxy-alpha-D-glucose  (intracellular)
   Genes: PputGB1_0290 or MetaCyc_GIXB_299_MONOMER
   KEGG R06514

5. dTDPglucose 4,6-hydro-lyase (MNXR5009_i), EC 4.2.1.46
   H2O + dTDP-4-dehydro-6-deoxy-alpha-D-glucose ⇌ dTDP-alpha-D-glucose  (intracellular)
   Genes: PputGB1_1380 or MetaCyc_GIXB_1415_MONOMER
   KEGG R06513

6. dTTP:alpha-D-glucose-1-phosphate thymidylyltransferase (MNXR31449_i), EC 2.7.7.24, 2.7.7.33
   H(+) + diphosphate(3-) + dTDP-alpha-D-glucose ⇌ H(+) + dTTP(3-) + alpha-D-glucose 1-phosphate(2-)  (intracellular)
   Genes: PputGB1_1382 or MetaCyc_GIXB_1417_MONOMER
   KEGG R02328

7. alpha-D-Glucose 1-phosphate 1,6-phosphomutase (MNXR53829_i), EC 5.4.2.2, 5.4.2.5
   beta-D-glucose 6-phosphate(2-) ⇌ alpha-D-glucose 1-phosphate(2-)  (intracellular)
   Genes: PputGB1_2336 or PputGB1_5338
   KEGG R08639